A KEGG organism pathway
Organism: Sphingobium sp. AntQ-1 (Prokaryotes > Bacteria > Alphaproteobacteria > Sphingobium)
Projected from a reference pathway through KEGG orthologs, so not all of it need apply to this organism.
Only part of this genome's gene assignments is listed here.

## Reactions
Palmitoyl-CoA => Hexadecanoic acid. Palmitoyl-CoA + H2O <=> CoA + Hexadecanoic acid (R01274, EC 3.1.2.-). Catalysed by acyl-CoA thioesterase: sphantq_02091, sphantq_03641.

The pathway described above: Biosynthesis of unsaturated fatty acids - Sphingobium sp. AntQ-1
KEGG pathway spag01040
Class: Metabolism > Lipid metabolism
